kbase_com (YunliEricHsieh/IMIC): Transport (part 8 of 13)
Organism: an organism or community that the file does not name
2984 reactions and 2546 genes.
The model file names no subsystems; reactions are grouped by the subsystem or pathway that their identifiers have in BiGG, VMH, KEGG or MetaCyc, so a group may be only a fragment of its pathway.

1559. MNXR153059_c9
   4 H+ [extracellular space] + MNXM9 [cytosol_9] + MNXM40333 [cytosol_9] => 3 MNXM1 [cytosol_9] + H2O [cytosol_9] + MNXM3 [cytosol_9]
   Genes: HLX52_06700 and HLX52_08200 and HLX52_08960 and HLX52_08045

1560. MNXR104466_c9_r
   MNXM1 [cytosol_9] + MNXM58 [cytosol_9] => H+ [extracellular space] + Sulfate [extracellular space]
   Genes: HLX52_07760 or HLX52_07760

1561. MNXR104466_c9
   H+ [extracellular space] + Sulfate [extracellular space] => MNXM1 [cytosol_9] + MNXM58 [cytosol_9]

1562. MNXR100951_c9_r
   MNXM1 [cytosol_9] + MNXM95 [cytosol_9] => H+ [extracellular space] + K+ [extracellular space]
   Genes: HLX52_04065

1563. MNXR97209_c9_r
   MNXM1 [cytosol_9] + MNXM704 [cytosol_9] => H+ [extracellular space] + MNXM704 [extracellular space]
   Genes: HLX52_08680

1564. MNXR97209_c9
   H+ [extracellular space] + MNXM704 [extracellular space] => MNXM1 [cytosol_9] + MNXM704 [cytosol_9]
   Genes: HLX52_02100

1565. MNXR96907_c9_r
   MNXM1 [cytosol_9] + MNXM1105737 [cytosol_9] => H+ [extracellular space] + MNXM1105737 [extracellular space]
   Genes: HLX52_03095

1566. MNXR96907_c9
   H+ [extracellular space] + MNXM1105737 [extracellular space] => MNXM1 [cytosol_9] + MNXM1105737 [cytosol_9]
   Genes: HLX52_10005 or (HLX52_14005 and HLX52_13650)

1567. MNXR96106_c9_r
   MNXM1 [cytosol_9] + MNXM1108206 [cytosol_9] => H+ [extracellular space] + L-Aspartate [extracellular space]
   Genes: HLX52_11240

1568. MNXR96106_c13
   H+ [extracellular space] + L-Aspartate [extracellular space] => MNXM1 [cytosol_13] + MNXM1108206 [cytosol_13]

1569. MNXR96106_c13_r
   MNXM1 [cytosol_13] + MNXM1108206 [cytosol_13] => H+ [extracellular space] + L-Aspartate [extracellular space]

1570. MNXR96106_c9
   H+ [extracellular space] + L-Aspartate [extracellular space] => MNXM1 [cytosol_9] + MNXM1108206 [cytosol_9]
   Genes: HLX52_11385

1571. MNXR105279_c9_r
   Zn2+ [extracellular space] + MNXM1 [cytosol_9] + MNXM95 [cytosol_9] => H+ [extracellular space] + K+ [extracellular space] + MNXM729215 [cytosol_9]
   Genes: HLX52_12230 or HLX52_09535

1572. MNXR105279_c9
   H+ [extracellular space] + K+ [extracellular space] + MNXM729215 [cytosol_9] => Zn2+ [extracellular space] + MNXM1 [cytosol_9] + MNXM95 [cytosol_9]
   Genes: HLX52_00170

1573. MNXR100315_c9_r
   MNXM1 [cytosol_9] + MNXM289 [cytosol_9] => H+ [extracellular space] + BET [extracellular space]
   Genes: HLX52_03250 or HLX52_14095

1574. MNXR100315_c5
   H+ [extracellular space] + BET [extracellular space] => MNXM1 [cytosol_5] + MNXM289 [cytosol_5]
   Genes: HLX47_RS07080 or (HLX47_RS09875 and HLX47_RS00080 and HLX47_RS06325)

1575. MNXR100314_c13
   BET [extracellular space] + H2O [cytosol_13] + MNXM3 [cytosol_13] => MNXM1 [cytosol_13] + MNXM9 [cytosol_13] + MNXM40333 [cytosol_13] + MNXM289 [cytosol_13]
   Genes: HLV40_RS08905 and HLV40_RS10825

1576. MNXR103340_c13_r
   MNXM1 [cytosol_13] + MNXM118 [cytosol_13] => H+ [extracellular space] + Putrescine [extracellular space]

1577. MNXR103340_c5
   H+ [extracellular space] + Putrescine [extracellular space] => MNXM1 [cytosol_5] + MNXM118 [cytosol_5]

1578. MNXR103338_c13
   Putrescine [extracellular space] + H2O [cytosol_13] + MNXM3 [cytosol_13] => MNXM1 [cytosol_13] + MNXM9 [cytosol_13] + MNXM40333 [cytosol_13] + MNXM118 [cytosol_13]
   Genes: (HLV40_RS01995 and HLV40_RS04195) or (HLV40_RS04195 and HLV40_RS11455)

1579. export_MNXM118_13
   MNXM118 [cytosol_13] => Putrescine [extracellular space]

1580. MNXR103340_c13
   H+ [extracellular space] + Putrescine [extracellular space] => MNXM1 [cytosol_13] + MNXM118 [cytosol_13]

1581. MNXR101490_c13_r
   MNXM1 [cytosol_13] + MNXM738804 [cytosol_13] => H+ [extracellular space] + L-Methionine [extracellular space]

1582. MNXR101490_c5
   H+ [extracellular space] + L-Methionine [extracellular space] => MNXM1 [cytosol_5] + MNXM738804 [cytosol_5]
   Genes: HLX47_RS09130 and HLX47_RS04535

1583. MNXR101489_c13
   L-Methionine [extracellular space] + H2O [cytosol_13] + MNXM3 [cytosol_13] => MNXM1 [cytosol_13] + MNXM738804 [cytosol_13] + MNXM9 [cytosol_13] + MNXM40333 [cytosol_13]
   Genes: HLV40_RS01265

1584. MNXR104030_c13_r
   MNXM1 [cytosol_13] + MNXM270 [cytosol_13] => H+ [extracellular space] + Riboflavin [extracellular space]

1585. MNXR104030_c13
   H+ [extracellular space] + Riboflavin [extracellular space] => MNXM1 [cytosol_13] + MNXM270 [cytosol_13]

1586. MNXR100368_c13_r
   MNXM1 [cytosol_13] + MNXM29 [cytosol_13] => H+ [extracellular space] + Glycine [extracellular space]

1587. MNXR100368_c11
   H+ [extracellular space] + Glycine [extracellular space] => MNXM1 [cytosol_11] + MNXM29 [cytosol_11]

1588. MNXR104030_c11_r
   MNXM1 [cytosol_11] + MNXM270 [cytosol_11] => H+ [extracellular space] + Riboflavin [extracellular space]

1589. MNXR104030_c9
   H+ [extracellular space] + Riboflavin [extracellular space] => MNXM1 [cytosol_9] + MNXM270 [cytosol_9]

1590. MNXR96498_c9_r
   Cd2+ [extracellular space] + MNXM1 [cytosol_9] + MNXM95 [cytosol_9] => H+ [extracellular space] + K+ [extracellular space] + MNXM733186 [cytosol_9]
   Genes: HLX52_06275

1591. MNXR96495_c9
   H2O [cytosol_9] + MNXM3 [cytosol_9] + MNXM733186 [cytosol_9] => Cd2+ [extracellular space] + MNXM1 [cytosol_9] + MNXM9 [cytosol_9] + MNXM40333 [cytosol_9]
   Genes: HLX52_05720 and HLX52_12110

1592. MNXR96692_c9_r
   MNXM1 [cytosol_9] + MNXM90 [cytosol_9] => H+ [extracellular space] + Choline [extracellular space]
   Genes: HLX52_12750

1593. MNXR96692_c13
   H+ [extracellular space] + Choline [extracellular space] => MNXM1 [cytosol_13] + MNXM90 [cytosol_13]
   Genes: HLV40_RS12330

1594. MNXR100300_c13_r
   MNXM1 [cytosol_13] + MNXM741173 [cytosol_13] => H+ [extracellular space] + L-Glutamate [extracellular space]

1595. MNXR96334_c13_r
   MNXM1 [cytosol_13] + MNXM304 [cytosol_13] => H+ [extracellular space] + BIOT [extracellular space]

1596. MNXR96334_c5
   H+ [extracellular space] + BIOT [extracellular space] => MNXM1 [cytosol_5] + MNXM304 [cytosol_5]
   Genes: HLX47_RS11040

1597. MNXR96334_c13
   H+ [extracellular space] + BIOT [extracellular space] => MNXM1 [cytosol_13] + MNXM304 [cytosol_13]
   Genes: HLV40_RS11360

1598. MNXR100260_c13_r
   MNXM1 [cytosol_13] + MNXM37 [cytosol_13] => H+ [extracellular space] + L-Glutamine [extracellular space]

1599. MNXR100260_c5
   H+ [extracellular space] + L-Glutamine [extracellular space] => MNXM1 [cytosol_5] + MNXM37 [cytosol_5]
   Genes: HLX47_RS00360

1600. MNXR100258_c13
   L-Glutamine [extracellular space] + H2O [cytosol_13] + MNXM3 [cytosol_13] => MNXM1 [cytosol_13] + MNXM9 [cytosol_13] + MNXM40333 [cytosol_13] + MNXM37 [cytosol_13]
   Genes: HLV40_RS04960 or HLV40_RS00220

1601. export_MNXM9_13
   MNXM9 [cytosol_13] => Phosphate [extracellular space]

1602. MNXR100260_c13
   H+ [extracellular space] + L-Glutamine [extracellular space] => MNXM1 [cytosol_13] + MNXM37 [cytosol_13]
   Genes: HLV40_RS11145

1603. MNXR100260_c9
   H+ [extracellular space] + L-Glutamine [extracellular space] => MNXM1 [cytosol_9] + MNXM37 [cytosol_9]

1604. MNXR104030_c9_r
   MNXM1 [cytosol_9] + MNXM270 [cytosol_9] => H+ [extracellular space] + Riboflavin [extracellular space]

1605. MNXR104030_c1
   H+ [extracellular space] + Riboflavin [extracellular space] => MNXM1 [cytosol_1] + MNXM270 [cytosol_1]
   Genes: HLX43_12895

1606. MNXR153275_c1_r
   MNXM736618 [extracellular space] + MNXM1 [cytosol_1] => H+ [extracellular space] + MNXM736618 [cytosol_1]
   Genes: HLX43_12315

1607. MNXR153275_c1
   H+ [extracellular space] + MNXM736618 [cytosol_1] => MNXM736618 [extracellular space] + MNXM1 [cytosol_1]
   Genes: HLX43_04920

1608. MNXR94994_c1_r
   MNXM1 [cytosol_1] + MNXM192 [cytosol_1] => H+ [extracellular space] + GABA [extracellular space]
   Genes: HLX43_04330

1609. Proline-specific permease_c
   H+ [extracellular space] + GABA [extracellular space] => H+ [c 4] + GABA [c 4]
   Genes: HLX46_RS12260

1610. Proline-specific permease_c
   H+ [c 4] + GABA [c 4] => H+ [extracellular space] + GABA [extracellular space]
   Genes: HLX46_RS02480

1611. MNXR94994_c1
   H+ [extracellular space] + GABA [extracellular space] => MNXM1 [cytosol_1] + MNXM192 [cytosol_1]
   Genes: HLX43_05360

1612. MNXR96746_c1_r
   MNXM1 [cytosol_1] + MNXM1107753 [cytosol_1] => H+ [extracellular space] + Citrate [extracellular space]
   Genes: HLX43_05550 and HLX43_10350

1613. MNXR96746_c1
   H+ [extracellular space] + Citrate [extracellular space] => MNXM1 [cytosol_1] + MNXM1107753 [cytosol_1]
   Genes: HLX43_05230

1614. MNXR97798_c1_r
   MNXM1 [cytosol_1] + MNXM694 [cytosol_1] => H+ [extracellular space] + D-Serine [extracellular space]
   Genes: HLX43_02155

1615. MNXR97798_c1
   H+ [extracellular space] + D-Serine [extracellular space] => MNXM1 [cytosol_1] + MNXM694 [cytosol_1]
   Genes: HLX43_09310

1616. MNXR104352_c1_r
   MNXM1 [cytosol_1] + MNXM737787 [cytosol_1] => H+ [extracellular space] + L-Serine [extracellular space]
   Genes: HLX43_05550 and HLX43_10350

1617. MNXR104352_c9
   H+ [extracellular space] + L-Serine [extracellular space] => MNXM1 [cytosol_9] + MNXM737787 [cytosol_9]

1618. MNXR101490_c9_r
   MNXM1 [cytosol_9] + MNXM738804 [cytosol_9] => H+ [extracellular space] + L-Methionine [extracellular space]

1619. MNXR101490_c13
   H+ [extracellular space] + L-Methionine [extracellular space] => MNXM1 [cytosol_13] + MNXM738804 [cytosol_13]

1620. MNXR101490_c9
   H+ [extracellular space] + L-Methionine [extracellular space] => MNXM1 [cytosol_9] + MNXM738804 [cytosol_9]

1621. MNXR100260_c9_r
   MNXM1 [cytosol_9] + MNXM37 [cytosol_9] => H+ [extracellular space] + L-Glutamine [extracellular space]

1622. MNXR100258_c1
   L-Glutamine [extracellular space] + H2O [cytosol_1] + MNXM3 [cytosol_1] => MNXM1 [cytosol_1] + MNXM9 [cytosol_1] + MNXM40333 [cytosol_1] + MNXM37 [cytosol_1]
   Genes: HLX43_02595 and HLX43_02600

1623. MNXR105271_c1_r
   MNXM1 [cytosol_1] + MNXM169454 [cytosol_1] => H+ [extracellular space] + MNXM169454 [extracellular space]
   Genes: HLX43_05325

1624. MNXR105271_c1
   H+ [extracellular space] + MNXM169454 [extracellular space] => MNXM1 [cytosol_1] + MNXM169454 [cytosol_1]
   Genes: HLX43_09645

1625. MNXR96106_c1_r
   MNXM1 [cytosol_1] + MNXM1108206 [cytosol_1] => H+ [extracellular space] + L-Aspartate [extracellular space]
   Genes: HLX43_00485

1626. MNXR96106_c1
   H+ [extracellular space] + L-Aspartate [extracellular space] => MNXM1 [cytosol_1] + MNXM1108206 [cytosol_1]
   Genes: HLX43_02660

1627. MNXR105227_c1_r
   MNXM1 [cytosol_1] + MNXM174 [cytosol_1] => H+ [extracellular space] + MNXM174 [extracellular space]
   Genes: HLX43_14645 or (HLX43_03595 and HLX43_09050 and HLX43_07575)

1628. MNXR105227_c1
   H+ [extracellular space] + MNXM174 [extracellular space] => MNXM1 [cytosol_1] + MNXM174 [cytosol_1]
   Genes: HLX43_02860 and HLX43_12335

1629. MNXR95770_c1_r
   MNXM1 [cytosol_1] + MNXM738834 [cytosol_1] => H+ [extracellular space] + MNXM738834 [extracellular space]
   Genes: HLX43_12145

1630. MNXR95770_c1
   H+ [extracellular space] + MNXM738834 [extracellular space] => MNXM1 [cytosol_1] + MNXM738834 [cytosol_1]
   Genes: HLX43_05550 and HLX43_10350

1631. MNXR104030_c1_r
   MNXM1 [cytosol_1] + MNXM270 [cytosol_1] => H+ [extracellular space] + Riboflavin [extracellular space]
   Genes: HLX43_13270 or HLX43_13270

1632. MNXR104030_c2
   H+ [extracellular space] + Riboflavin [extracellular space] => MNXM1 [cytosol_2] + MNXM270 [cytosol_2]
   Genes: HLX44_RS07275

1633. MNXR153059_c2_r
   3 MNXM1 [cytosol_2] + H2O [cytosol_2] + MNXM3 [cytosol_2] => 4 H+ [extracellular space] + MNXM9 [cytosol_2] + MNXM40333 [cytosol_2]
   Genes: HLX44_RS14975 and HLX44_RS16325

1634. MNXR153059_c2
   4 H+ [extracellular space] + MNXM9 [cytosol_2] + MNXM40333 [cytosol_2] => 3 MNXM1 [cytosol_2] + H2O [cytosol_2] + MNXM3 [cytosol_2]
   Genes: HLX44_RS16065

1635. MNXR101277_c2_r
   MNXM1 [cytosol_2] + MNXM731835 [cytosol_2] => H+ [extracellular space] + L-Lactate [extracellular space]
   Genes: HLX44_RS16495 and HLX44_RS11565

1636. MNXR95661_c2_r
   MNXM1 [cytosol_2] + MNXM20 [cytosol_2] => H+ [extracellular space] + MNXM20 [extracellular space]
   Genes: HLX44_RS01350

1637. MNXR95661_c2
   H+ [extracellular space] + MNXM20 [extracellular space] => MNXM1 [cytosol_2] + MNXM20 [cytosol_2]
   Genes: HLX44_RS19965 or HLX44_RS18845

1638. MNXR104466_c2_r
   MNXM1 [cytosol_2] + MNXM58 [cytosol_2] => H+ [extracellular space] + Sulfate [extracellular space]
   Genes: HLX44_RS21040

1639. MNXR104655_c9
   Sulfate [extracellular space] + H2O [cytosol_9] + MNXM3 [cytosol_9] => MNXM1 [cytosol_9] + MNXM9 [cytosol_9] + MNXM40333 [cytosol_9] + MNXM58 [cytosol_9]
   Genes: HLX52_06985 and HLX52_07100

1640. MNXR96334_c9_r
   MNXM1 [cytosol_9] + MNXM304 [cytosol_9] => H+ [extracellular space] + BIOT [extracellular space]

1641. MNXR96334_c9
   H+ [extracellular space] + BIOT [extracellular space] => MNXM1 [cytosol_9] + MNXM304 [cytosol_9]

1642. MNXR138863_c9_r
   MNXM1 [cytosol_9] + MNXM730135 [cytosol_9] => H+ [extracellular space] + Thiamin [extracellular space]

1643. MNXR138863_c9
   H+ [extracellular space] + Thiamin [extracellular space] => MNXM1 [cytosol_9] + MNXM730135 [cytosol_9]

1644. MNXR190762_c9_r
   MNXM1 [cytosol_9] + MNXM9 [cytosol_9] + MNXM40333 [cytosol_9] + MNXM1104756 [cytosol_9] => Cbl [extracellular space] + H2O [cytosol_9] + MNXM3 [cytosol_9]

1645. MNXR190762_c13
   Cbl [extracellular space] + H2O [cytosol_13] + MNXM3 [cytosol_13] => MNXM1 [cytosol_13] + MNXM9 [cytosol_13] + MNXM40333 [cytosol_13] + MNXM1104756 [cytosol_13]
   Genes: HLV40_RS11490 or HLV40_RS00440

1646. MNXR190762_c9
   Cbl [extracellular space] + H2O [cytosol_9] + MNXM3 [cytosol_9] => MNXM1 [cytosol_9] + MNXM9 [cytosol_9] + MNXM40333 [cytosol_9] + MNXM1104756 [cytosol_9]

1647. MNXR95953_c9_r
   MNXM1 [cytosol_9] + MNXM739527 [cytosol_9] => H+ [extracellular space] + L-Arginine [extracellular space]

1648. MNXR95953_c13
   H+ [extracellular space] + L-Arginine [extracellular space] => MNXM1 [cytosol_13] + MNXM739527 [cytosol_13]

1649. MNXR95946_c9
   L-Arginine [extracellular space] + MNXM741175 [cytosol_9] => MNXM741175 [extracellular space] + MNXM739527 [cytosol_9]
   Genes: HLX52_05505 or HLX52_03260 or HLX52_03335

1650. MNXR95946_c9_r
   MNXM741175 [extracellular space] + MNXM739527 [cytosol_9] => L-Arginine [extracellular space] + MNXM741175 [cytosol_9]
   Genes: HLX52_07635 or HLX52_06500

1651. MNXR95953_c9
   H+ [extracellular space] + L-Arginine [extracellular space] => MNXM1 [cytosol_9] + MNXM739527 [cytosol_9]

1652. MNXR104352_c9_r
   MNXM1 [cytosol_9] + MNXM737787 [cytosol_9] => H+ [extracellular space] + L-Serine [extracellular space]

1653. MNXR104352_c1
   H+ [extracellular space] + L-Serine [extracellular space] => MNXM1 [cytosol_1] + MNXM737787 [cytosol_1]
   Genes: HLX43_14645 or (HLX43_03595 and HLX43_09050 and HLX43_07575)

1654. MNXR97135_c1_r
   MNXM1 [cytosol_1] + MNXM1105731 [cytosol_1] => H+ [extracellular space] + D-Alanine [extracellular space]
   Genes: HLX43_12840 and HLX43_08820 and HLX43_12845

1655. MNXR97135_c1
   H+ [extracellular space] + D-Alanine [extracellular space] => MNXM1 [cytosol_1] + MNXM1105731 [cytosol_1]
   Genes: HLX43_06980

1656. MNXR144945_c1_r
   MNXM1 [cytosol_1] + MNXM1108176 [cytosol_1] => H+ [extracellular space] + MNXM1108176 [extracellular space]
   Genes: HLX43_01785

1657. MNXR144945_c1
   H+ [extracellular space] + MNXM1108176 [extracellular space] => MNXM1 [cytosol_1] + MNXM1108176 [cytosol_1]
   Genes: HLX43_15455

1658. MNXR96929_c1_r
   MNXM1 [cytosol_1] + MNXM761 [cytosol_1] => H+ [extracellular space] + MNXM761 [extracellular space]
   Genes: (HLX43_06930 and HLX43_01335) or HLX43_01340

1659. MNXR96929_c11
   H+ [extracellular space] + MNXM761 [extracellular space] => MNXM1 [cytosol_11] + MNXM761 [cytosol_11]

1660. MNXR96106_c11_r
   MNXM1 [cytosol_11] + MNXM1108206 [cytosol_11] => H+ [extracellular space] + L-Aspartate [extracellular space]

1661. MNXR96106_c2
   H+ [extracellular space] + L-Aspartate [extracellular space] => MNXM1 [cytosol_2] + MNXM1108206 [cytosol_2]
   Genes: HLX44_RS22865

1662. MNXR96106_c2_r
   MNXM1 [cytosol_2] + MNXM1108206 [cytosol_2] => H+ [extracellular space] + L-Aspartate [extracellular space]
   Genes: HLX44_RS07270

1663. MNXR96106_c6
   H+ [extracellular space] + L-Aspartate [extracellular space] => MNXM1 [cytosol_6] + MNXM1108206 [cytosol_6]
   Genes: HLX48_RS13390 and HLX48_RS14040

1664. MNXR96106_c6_r
   MNXM1 [cytosol_6] + MNXM1108206 [cytosol_6] => H+ [extracellular space] + L-Aspartate [extracellular space]
   Genes: HLX48_RS01135

1665. MNXR96103_c6
   L-Aspartate [extracellular space] + H2O [cytosol_6] + MNXM3 [cytosol_6] => MNXM1 [cytosol_6] + MNXM40333 [cytosol_6] + MNXM9 [cytosol_6] + MNXM1108206 [cytosol_6]
   Genes: HLX48_RS13170

1666. MNXR100951_c6_r
   MNXM1 [cytosol_6] + MNXM95 [cytosol_6] => H+ [extracellular space] + K+ [extracellular space]
   Genes: HLX48_RS09195

1667. MNXR100583_c6_r
   MNXM1 [cytosol_6] + MNXM108 [cytosol_6] => H+ [extracellular space] + MNXM108 [extracellular space]
   Genes: HLX48_RS13090 or HLX48_RS08040 or HLX48_RS11205 or HLX48_RS08040

1668. MNXR100583_c6
   H+ [extracellular space] + MNXM108 [extracellular space] => MNXM1 [cytosol_6] + MNXM108 [cytosol_6]
   Genes: HLX48_RS14765

1669. MNXR100822_c6_r
   MNXM1 [cytosol_6] + MNXM728337 [cytosol_6] => H+ [extracellular space] + L-Isoleucine [extracellular space]
   Genes: HLX48_RS10270

1670. MNXR100822_c9
   H+ [extracellular space] + L-Isoleucine [extracellular space] => MNXM1 [cytosol_9] + MNXM728337 [cytosol_9]
   Genes: HLX52_10655

1671. MNXR103340_c9_r
   MNXM1 [cytosol_9] + MNXM118 [cytosol_9] => H+ [extracellular space] + Putrescine [extracellular space]

1672. MNXR103340_c9
   H+ [extracellular space] + Putrescine [extracellular space] => MNXM1 [cytosol_9] + MNXM118 [cytosol_9]

1673. MNXR105188_c9_r
   MNXM1 [cytosol_9] + MNXM199 [cytosol_9] => H+ [extracellular space] + L-Valine [extracellular space]

1674. MNXR105188_c9
   H+ [extracellular space] + L-Valine [extracellular space] => MNXM1 [cytosol_9] + MNXM199 [cytosol_9]

1675. MNXR146002_c9_r
   MNXM1 [cytosol_9] + MNXM741664 [cytosol_9] => H+ [extracellular space] + L-Phenylalanine [extracellular space]

1676. MNXR146002_c1
   H+ [extracellular space] + L-Phenylalanine [extracellular space] => MNXM1 [cytosol_1] + MNXM741664 [cytosol_1]
   Genes: HLX43_06895

1677. MNXR138863_c1_r
   MNXM1 [cytosol_1] + MNXM730135 [cytosol_1] => H+ [extracellular space] + Thiamin [extracellular space]
   Genes: HLX43_03420 and HLX43_10380

1678. MNXR138863_c1
   H+ [extracellular space] + Thiamin [extracellular space] => MNXM1 [cytosol_1] + MNXM730135 [cytosol_1]
   Genes: HLX43_11370 and HLX43_11825

1679. MNXR101266_c1_r
   MNXM1 [cytosol_1] + MNXM1106164 [cytosol_1] => H+ [extracellular space] + L-Lysine [extracellular space]
   Genes: HLX43_05360

1680. MNXR105279_c1_r
   Zn2+ [extracellular space] + MNXM1 [cytosol_1] + MNXM95 [cytosol_1] => H+ [extracellular space] + K+ [extracellular space] + MNXM729215 [cytosol_1]
   Genes: (HLX43_11280 and HLX43_07670) or HLX43_02740

1681. MNXR105279_c1
   H+ [extracellular space] + K+ [extracellular space] + MNXM729215 [cytosol_1] => Zn2+ [extracellular space] + MNXM1 [cytosol_1] + MNXM95 [cytosol_1]
   Genes: HLX43_07665 and HLX43_05125 and HLX43_09250 and HLX43_03580

1682. MNXR146607_c1_r
   MNXM1 [cytosol_1] + MNXM741553 [cytosol_1] => H+ [extracellular space] + L-Tryptophan [extracellular space]
   Genes: HLX43_12495

1683. MNXR146607_c9
   H+ [extracellular space] + L-Tryptophan [extracellular space] => MNXM1 [cytosol_9] + MNXM741553 [cytosol_9]
   Genes: HLX52_03050

1684. MNXR105003_c9_r
   MNXM1 [cytosol_9] + MNXM76 [cytosol_9] => H+ [extracellular space] + L-Tyrosine [extracellular space]

1685. MNXR105003_c9
   H+ [extracellular space] + L-Tyrosine [extracellular space] => MNXM1 [cytosol_9] + MNXM76 [cytosol_9]

1686. MNXR146607_c9_r
   MNXM1 [cytosol_9] + MNXM741553 [cytosol_9] => H+ [extracellular space] + L-Tryptophan [extracellular space]

1687. MNXR146607_c1
   H+ [extracellular space] + L-Tryptophan [extracellular space] => MNXM1 [cytosol_1] + MNXM741553 [cytosol_1]
   Genes: HLX43_03930

1688. MNXR100315_c1_r
   MNXM1 [cytosol_1] + MNXM289 [cytosol_1] => H+ [extracellular space] + BET [extracellular space]
   Genes: HLX43_12465

1689. MNXR100315_c13
   H+ [extracellular space] + BET [extracellular space] => MNXM1 [cytosol_13] + MNXM289 [cytosol_13]
   Genes: HLV40_RS15720

1690. MNXR100315_c9
   H+ [extracellular space] + BET [extracellular space] => MNXM1 [cytosol_9] + MNXM289 [cytosol_9]
   Genes: HLX52_06470

1691. MNXR145214_c9_r
   MNXM1 [cytosol_9] + MNXM1107769 [cytosol_9] => H+ [extracellular space] + L-Histidine [extracellular space]

1692. MNXR145214_c13
   H+ [extracellular space] + L-Histidine [extracellular space] => MNXM1 [cytosol_13] + MNXM1107769 [cytosol_13]

1693. MNXR145214_c9
   H+ [extracellular space] + L-Histidine [extracellular space] => MNXM1 [cytosol_9] + MNXM1107769 [cytosol_9]
   Genes: HLX52_08520

1694. MNXR103053_c9_r
   MNXM1 [cytosol_9] + MNXM734864 [cytosol_9] => H+ [extracellular space] + PAN [extracellular space]

1695. MNXR151242_c9_r
   MNXM1 [cytosol_9] + MNXM738068 [cytosol_9] => H+ [extracellular space] + L-Cysteine [extracellular space]

1696. MNXR151242_c9
   H+ [extracellular space] + L-Cysteine [extracellular space] => MNXM1 [cytosol_9] + MNXM738068 [cytosol_9]
   Genes: HLX52_13695

1697. MNXR99612_c9_r
   MNXM1 [cytosol_9] + MNXM617 [cytosol_9] => H+ [extracellular space] + Folate [extracellular space]

1698. MNXR99612_c1
   H+ [extracellular space] + Folate [extracellular space] => MNXM1 [cytosol_1] + MNXM617 [cytosol_1]
   Genes: HLX43_01600

1699. MNXR96498_c1_r
   Cd2+ [extracellular space] + MNXM1 [cytosol_1] + MNXM95 [cytosol_1] => H+ [extracellular space] + K+ [extracellular space] + MNXM733186 [cytosol_1]
   Genes: HLX43_00925

1700. MNXR96495_c1
   H2O [cytosol_1] + MNXM3 [cytosol_1] + MNXM733186 [cytosol_1] => Cd2+ [extracellular space] + MNXM1 [cytosol_1] + MNXM9 [cytosol_1] + MNXM40333 [cytosol_1]
   Genes: HLX43_11875

1701. MNXR101366_c1_r
   MNXM1 [cytosol_1] + MNXM1608 [cytosol_1] => H+ [extracellular space] + MNXM1608 [extracellular space]
   Genes: HLX43_15355

1702. MNXR101366_c1
   H+ [extracellular space] + MNXM1608 [extracellular space] => MNXM1 [cytosol_1] + MNXM1608 [cytosol_1]
   Genes: HLX43_14125

1703. MNXR100300_c1_r
   MNXM1 [cytosol_1] + MNXM741173 [cytosol_1] => H+ [extracellular space] + L-Glutamate [extracellular space]
   Genes: HLX43_12085

1704. MNXR100939_c1_r
   K+ [extracellular space] + MNXM1 [cytosol_1] => H+ [extracellular space] + MNXM95 [cytosol_1]
   Genes: HLX43_09645

1705. MNXR100939_c1
   H+ [extracellular space] + MNXM95 [cytosol_1] => K+ [extracellular space] + MNXM1 [cytosol_1]
   Genes: HLX43_11605

1706. MNXR105148_c1_r
   MNXM1 [cytosol_1] + MNXM158 [cytosol_1] => H+ [extracellular space] + Uracil [extracellular space]
   Genes: HLX43_00345

1707. MNXR105148_c1
   H+ [extracellular space] + Uracil [extracellular space] => MNXM1 [cytosol_1] + MNXM158 [cytosol_1]
   Genes: HLX43_09460

1708. MNXR188263_c1_r
   MNXM1 [cytosol_1] + MNXM1105941 [cytosol_1] => H+ [extracellular space] + MNXM1105941 [extracellular space]
   Genes: HLX43_15565

1709. MNXR188263_c1
   H+ [extracellular space] + MNXM1105941 [extracellular space] => MNXM1 [cytosol_1] + MNXM1105941 [cytosol_1]
   Genes: HLX43_03360

1710. MNXR97003_c1_r
   MNXM1 [cytosol_1] + MNXM9 [cytosol_1] + MNXM40333 [cytosol_1] + MNXM927 [cytosol_1] => H2O [cytosol_1] + MNXM3 [cytosol_1] + MNXM927 [extracellular space]

1711. MNXR96950_c1
   H2O [cytosol_1] + MNXM3 [cytosol_1] + MNXM731166 [cytosol_1] => Cu2+ [extracellular space] + MNXM1 [cytosol_1] + MNXM9 [cytosol_1] + MNXM40333 [cytosol_1]
   Genes: HLX43_03085

1712. MNXR101490_c1_r
   MNXM1 [cytosol_1] + MNXM738804 [cytosol_1] => H+ [extracellular space] + L-Methionine [extracellular space]

1713. MNXR101489_c1
   L-Methionine [extracellular space] + H2O [cytosol_1] + MNXM3 [cytosol_1] => MNXM1 [cytosol_1] + MNXM9 [cytosol_1] + MNXM40333 [cytosol_1] + MNXM738804 [cytosol_1]
   Genes: HLX43_00145 or HLX43_14125 or HLX43_15090

1714. MNXR105003_c1_r
   MNXM1 [cytosol_1] + MNXM76 [cytosol_1] => H+ [extracellular space] + L-Tyrosine [extracellular space]

1715. MNXR105003_c1
   H+ [extracellular space] + L-Tyrosine [extracellular space] => MNXM1 [cytosol_1] + MNXM76 [cytosol_1]

1716. MNXR100822_c1_r
   MNXM1 [cytosol_1] + MNXM728337 [cytosol_1] => H+ [extracellular space] + L-Isoleucine [extracellular space]

1717. MNXR100822_c1
   H+ [extracellular space] + L-Isoleucine [extracellular space] => MNXM1 [cytosol_1] + MNXM728337 [cytosol_1]

1718. MNXR145214_c1_r
   MNXM1 [cytosol_1] + MNXM1107769 [cytosol_1] => H+ [extracellular space] + L-Histidine [extracellular space]

1719. MNXR145214_c1
   H+ [extracellular space] + L-Histidine [extracellular space] => MNXM1 [cytosol_1] + MNXM1107769 [cytosol_1]

1720. MNXR95953_c1_r
   MNXM1 [cytosol_1] + MNXM739527 [cytosol_1] => H+ [extracellular space] + L-Arginine [extracellular space]

1721. MNXR95946_c1
   L-Arginine [extracellular space] + MNXM741175 [cytosol_1] => MNXM741175 [extracellular space] + MNXM739527 [cytosol_1]
   Genes: HLX43_04695 and HLX43_00360

1722. MNXR95946_c1_r
   MNXM741175 [extracellular space] + MNXM739527 [cytosol_1] => L-Arginine [extracellular space] + MNXM741175 [cytosol_1]
   Genes: HLX43_04485

1723. MNXR95953_c1
   H+ [extracellular space] + L-Arginine [extracellular space] => MNXM1 [cytosol_1] + MNXM739527 [cytosol_1]

1724. MNXR105188_c1_r
   MNXM1 [cytosol_1] + MNXM199 [cytosol_1] => H+ [extracellular space] + L-Valine [extracellular space]

1725. MNXR105188_c1
   H+ [extracellular space] + L-Valine [extracellular space] => MNXM1 [cytosol_1] + MNXM199 [cytosol_1]

1726. MNXR134801_c1_r
   MNXM1 [cytosol_1] + MNXM9 [cytosol_1] + MNXM40333 [cytosol_1] + MNXM78362 [cytosol_1] => Heme [extracellular space] + H2O [cytosol_1] + MNXM3 [cytosol_1]

1727. MNXR101487_c1
   L-methionine R-oxide [extracellular space] + H2O [cytosol_1] + MNXM3 [cytosol_1] => MNXM1 [cytosol_1] + MNXM9 [cytosol_1] + MNXM40333 [cytosol_1] + MNXM8825 [cytosol_1]
   Genes: HLX43_03050

1728. MNXR146002_c1_r
   MNXM1 [cytosol_1] + MNXM741664 [cytosol_1] => H+ [extracellular space] + L-Phenylalanine [extracellular space]

1729. MNXR146002_c2
   H+ [extracellular space] + L-Phenylalanine [extracellular space] => MNXM1 [cytosol_2] + MNXM741664 [cytosol_2]

1730. MNXR134964_c2_r
   MNXM1 [cytosol_2] + MNXM42654 [cytosol_2] => H+ [extracellular space] + ARSENOBETAINE [extracellular space]
   Genes: HLX44_RS05170 and HLX44_RS15835

1731. MNXR134963_c13
   ARSENOBETAINE [extracellular space] + H2O [cytosol_13] + MNXM3 [cytosol_13] => MNXM1 [cytosol_13] + MNXM9 [cytosol_13] + MNXM40333 [cytosol_13] + MNXM42654 [cytosol_13]
   Genes: HLV40_RS11605

1732. MNXR134964_c2
   H+ [extracellular space] + ARSENOBETAINE [extracellular space] => MNXM1 [cytosol_2] + MNXM42654 [cytosol_2]
   Genes: HLX44_RS04545 or HLX44_RS14355

1733. MNXR100309_c2_r
   MNXM1 [cytosol_2] + MNXM66 [cytosol_2] => H+ [extracellular space] + Glycerol-3-phosphate [extracellular space]
   Genes: HLX44_RS06615

1734. MNXR100309_c5
   H+ [extracellular space] + Glycerol-3-phosphate [extracellular space] => MNXM1 [cytosol_5] + MNXM66 [cytosol_5]
   Genes: HLX47_RS08995

1735. MNXR100320_c13
   Glycerol-3-phosphate [extracellular space] + H2O [cytosol_13] + MNXM3 [cytosol_13] => MNXM1 [cytosol_13] + MNXM9 [cytosol_13] + MNXM40333 [cytosol_13] + MNXM66 [cytosol_13]
   Genes: HLV40_RS03775

1736. MNXR100309_c2
   H+ [extracellular space] + Glycerol-3-phosphate [extracellular space] => MNXM1 [cytosol_2] + MNXM66 [cytosol_2]
   Genes: HLX44_RS13425

1737. MNXR126356_c2_r
   MNXM1 [cytosol_2] + MNXM461 [cytosol_2] => H+ [extracellular space] + MNXM461 [extracellular space]
   Genes: HLX44_RS14975 and HLX44_RS16325

1738. MNXR126356_c1
   H+ [extracellular space] + MNXM461 [extracellular space] => MNXM1 [cytosol_1] + MNXM461 [cytosol_1]
   Genes: HLX43_01945 and HLX43_12665

1739. MNXR151242_c1_r
   MNXM1 [cytosol_1] + MNXM738068 [cytosol_1] => H+ [extracellular space] + L-Cysteine [extracellular space]

1740. MNXR151242_c1
   H+ [extracellular space] + L-Cysteine [extracellular space] => MNXM1 [cytosol_1] + MNXM738068 [cytosol_1]
   Genes: HLX43_07060 and HLX43_01455

1741. MNXR99612_c1_r
   MNXM1 [cytosol_1] + MNXM617 [cytosol_1] => H+ [extracellular space] + Folate [extracellular space]

1742. MNXR99612_c2
   H+ [extracellular space] + Folate [extracellular space] => MNXM1 [cytosol_2] + MNXM617 [cytosol_2]

1743. MNXR153275_c2_r
   MNXM736618 [extracellular space] + MNXM1 [cytosol_2] => H+ [extracellular space] + MNXM736618 [cytosol_2]
   Genes: HLX44_RS02440

1744. MNXR153275_c2
   H+ [extracellular space] + MNXM736618 [cytosol_2] => MNXM736618 [extracellular space] + MNXM1 [cytosol_2]
   Genes: HLX44_RS05170 and HLX44_RS15835

1745. MNXR100209_c2_r
   MNXM1 [cytosol_2] + MNXM341 [cytosol_2] => H+ [extracellular space] + MNXM341 [extracellular space]
   Genes: HLX44_RS04535

1746. MNXR100209_c11
   H+ [extracellular space] + MNXM341 [extracellular space] => MNXM1 [cytosol_11] + MNXM341 [cytosol_11]

1747. MNXR101490_c11_r
   MNXM1 [cytosol_11] + MNXM738804 [cytosol_11] => H+ [extracellular space] + L-Methionine [extracellular space]

1748. MNXR101490_c1
   H+ [extracellular space] + L-Methionine [extracellular space] => MNXM1 [cytosol_1] + MNXM738804 [cytosol_1]

1749. MNXR96334_c1_r
   MNXM1 [cytosol_1] + MNXM304 [cytosol_1] => H+ [extracellular space] + BIOT [extracellular space]

1750. MNXR134811_c1
   BIOT [extracellular space] + H2O [cytosol_1] + MNXM3 [cytosol_1] => MNXM1 [cytosol_1] + MNXM9 [cytosol_1] + MNXM40333 [cytosol_1] + MNXM304 [cytosol_1]
   Genes: HLX43_03940

1751. MNXR192404_c1_r
   MNXM1 [cytosol_1] + MNXM1107821 [cytosol_1] => H+ [extracellular space] + L-Asparagine [extracellular space]

1752. MNXR192404_c9
   H+ [extracellular space] + L-Asparagine [extracellular space] => MNXM1 [cytosol_9] + MNXM1107821 [cytosol_9]
   Genes: HLX52_00855

1753. MNXR192404_c9_r
   MNXM1 [cytosol_9] + MNXM1107821 [cytosol_9] => H+ [extracellular space] + L-Asparagine [extracellular space]

1754. MNXR192404_c1
   H+ [extracellular space] + L-Asparagine [extracellular space] => MNXM1 [cytosol_1] + MNXM1107821 [cytosol_1]
   Genes: HLX43_05090

1755. MNXR190762_c1_r
   MNXM1 [cytosol_1] + MNXM9 [cytosol_1] + MNXM40333 [cytosol_1] + MNXM1104756 [cytosol_1] => Cbl [extracellular space] + H2O [cytosol_1] + MNXM3 [cytosol_1]

1756. MNXR190762_c1
   Cbl [extracellular space] + H2O [cytosol_1] + MNXM3 [cytosol_1] => MNXM1 [cytosol_1] + MNXM9 [cytosol_1] + MNXM40333 [cytosol_1] + MNXM1104756 [cytosol_1]
   Genes: HLX43_07345

1757. MNXR100260_c1_r
   MNXM1 [cytosol_1] + MNXM37 [cytosol_1] => H+ [extracellular space] + L-Glutamine [extracellular space]

1758. MNXR100260_c1
   H+ [extracellular space] + L-Glutamine [extracellular space] => MNXM1 [cytosol_1] + MNXM37 [cytosol_1]
   Genes: HLX43_06800

1759. MNXR100261_c2
   Na+ [extracellular space] + L-Glutamine [extracellular space] => MNXM27 [cytosol_2] + MNXM37 [cytosol_2]
   Genes: HLX44_RS01740

1760. MNXR100260_c6
   H+ [extracellular space] + L-Glutamine [extracellular space] => MNXM1 [cytosol_6] + MNXM37 [cytosol_6]
   Genes: HLX48_RS09065

1761. MNXR96907_c6_r
   MNXM1 [cytosol_6] + MNXM1105737 [cytosol_6] => H+ [extracellular space] + MNXM1105737 [extracellular space]
   Genes: HLX48_RS00855

1762. MNXR96907_c6
   H+ [extracellular space] + MNXM1105737 [extracellular space] => MNXM1 [cytosol_6] + MNXM1105737 [cytosol_6]
   Genes: HLX48_RS05880

1763. MNXR105271_c6_r
   MNXM1 [cytosol_6] + MNXM169454 [cytosol_6] => H+ [extracellular space] + MNXM169454 [extracellular space]
   Genes: HLX48_RS12395 and HLX48_RS11265

1764. MNXR105271_c2
   H+ [extracellular space] + MNXM169454 [extracellular space] => MNXM1 [cytosol_2] + MNXM169454 [cytosol_2]
   Genes: HLX44_RS06735

1765. MNXR105271_c2_r
   MNXM1 [cytosol_2] + MNXM169454 [cytosol_2] => H+ [extracellular space] + MNXM169454 [extracellular space]
   Genes: HLX44_RS21040

1766. MNXR105271_c6
   H+ [extracellular space] + MNXM169454 [extracellular space] => MNXM1 [cytosol_6] + MNXM169454 [cytosol_6]
   Genes: HLX48_RS06905

1767. MNXR105279_c6_r
   Zn2+ [extracellular space] + MNXM1 [cytosol_6] + MNXM95 [cytosol_6] => H+ [extracellular space] + K+ [extracellular space] + MNXM729215 [cytosol_6]
   Genes: HLX48_RS03155 or HLX48_RS03155

1768. MNXR105279_c6
   H+ [extracellular space] + K+ [extracellular space] + MNXM729215 [cytosol_6] => Zn2+ [extracellular space] + MNXM1 [cytosol_6] + MNXM95 [cytosol_6]
   Genes: HLX48_RS00190 and HLX48_RS00185

1769. MNXR100315_c6_r
   MNXM1 [cytosol_6] + MNXM289 [cytosol_6] => H+ [extracellular space] + BET [extracellular space]
   Genes: HLX48_RS07485

1770. MNXR100315_c1
   H+ [extracellular space] + BET [extracellular space] => MNXM1 [cytosol_1] + MNXM289 [cytosol_1]
   Genes: HLX43_00915 or (HLX43_05605 and HLX43_02720 and HLX43_08805)

1771. MNXR100314_c2
   BET [extracellular space] + H2O [cytosol_2] + MNXM3 [cytosol_2] => MNXM1 [cytosol_2] + MNXM9 [cytosol_2] + MNXM40333 [cytosol_2] + MNXM289 [cytosol_2]
   Genes: HLX44_RS05170 and HLX44_RS15835

1772. MNXR96746_c2_r
   MNXM1 [cytosol_2] + MNXM1107753 [cytosol_2] => H+ [extracellular space] + Citrate [extracellular space]
   Genes: HLX44_RS21040

1773. MNXR96746_c2
   H+ [extracellular space] + Citrate [extracellular space] => MNXM1 [cytosol_2] + MNXM1107753 [cytosol_2]
   Genes: HLX44_RS12060

1774. MNXR97209_c2_r
   MNXM1 [cytosol_2] + MNXM704 [cytosol_2] => H+ [extracellular space] + MNXM704 [extracellular space]
   Genes: HLX44_RS14660 and HLX44_RS00165 and HLX44_RS21210 and HLX44_RS01520 and HLX44_RS00615 and HLX44_RS06335 and HLX44_RS01670

1775. MNXR97209_c2
   H+ [extracellular space] + MNXM704 [extracellular space] => MNXM1 [cytosol_2] + MNXM704 [cytosol_2]
   Genes: HLX44_RS18645

1776. MNXR138207_c2_r
   MNXM1 [cytosol_2] + MNXM440 [cytosol_2] => H+ [extracellular space] + MNXM440 [extracellular space]
   Genes: HLX44_RS19035 or HLX44_RS06845 or HLX44_RS16675

1777. MNXR138207_c2
   H+ [extracellular space] + MNXM440 [extracellular space] => MNXM1 [cytosol_2] + MNXM440 [cytosol_2]

1778. MNXR95953_c2_r
   MNXM1 [cytosol_2] + MNXM739527 [cytosol_2] => H+ [extracellular space] + L-Arginine [extracellular space]
   Genes: HLX44_RS18960

1779. MNXR95946_c2
   L-Arginine [extracellular space] + MNXM741175 [cytosol_2] => MNXM741175 [extracellular space] + MNXM739527 [cytosol_2]
   Genes: HLX44_RS14975 and HLX44_RS16325

1780. MNXR95946_c2_r
   MNXM741175 [extracellular space] + MNXM739527 [cytosol_2] => L-Arginine [extracellular space] + MNXM741175 [cytosol_2]
   Genes: HLX44_RS05330

1781. MNXR95953_c2
   H+ [extracellular space] + L-Arginine [extracellular space] => MNXM1 [cytosol_2] + MNXM739527 [cytosol_2]
   Genes: HLX44_RS14225

1782. MNXR188127_c2_r
   MNXM1 [cytosol_2] + MNXM1105765 [cytosol_2] => H+ [extracellular space] + MNXM1105765 [extracellular space]
   Genes: HLX44_RS08870

1783. MNXR188127_c2
   H+ [extracellular space] + MNXM1105765 [extracellular space] => MNXM1 [cytosol_2] + MNXM1105765 [cytosol_2]
   Genes: HLX44_RS13065

1784. MNXR105227_c2_r
   MNXM1 [cytosol_2] + MNXM174 [cytosol_2] => H+ [extracellular space] + MNXM174 [extracellular space]
   Genes: HLX44_RS08445

1785. MNXR105227_c2
   H+ [extracellular space] + MNXM174 [extracellular space] => MNXM1 [cytosol_2] + MNXM174 [cytosol_2]
   Genes: HLX44_RS13580

1786. MNXR95770_c2_r
   MNXM1 [cytosol_2] + MNXM738834 [cytosol_2] => H+ [extracellular space] + MNXM738834 [extracellular space]
   Genes: HLX44_RS16630

1787. MNXR95770_c2
   H+ [extracellular space] + MNXM738834 [extracellular space] => MNXM1 [cytosol_2] + MNXM738834 [cytosol_2]
   Genes: HLX44_RS06580 or HLX44_RS04925 or HLX44_RS04920 or HLX44_RS04930

1788. MNXR104030_c2_r
   MNXM1 [cytosol_2] + MNXM270 [cytosol_2] => H+ [extracellular space] + Riboflavin [extracellular space]
   Genes: HLX44_RS19035 or HLX44_RS06845 or HLX44_RS16675

1789. MNXR104030_c6
   H+ [extracellular space] + Riboflavin [extracellular space] => MNXM1 [cytosol_6] + MNXM270 [cytosol_6]
   Genes: HLX48_RS03470

1790. MNXR104971_c6_r
   MNXM1 [cytosol_6] + MNXM314 [cytosol_6] => H+ [extracellular space] + MNXM314 [extracellular space]
   Genes: HLX48_RS04855 and HLX48_RS02675

1791. MNXR104971_c6
   H+ [extracellular space] + MNXM314 [extracellular space] => MNXM1 [cytosol_6] + MNXM314 [cytosol_6]
   Genes: HLX48_RS10520 or HLX48_RS10520

1792. MNXR96498_c6_r
   Cd2+ [extracellular space] + MNXM1 [cytosol_6] + MNXM95 [cytosol_6] => H+ [extracellular space] + K+ [extracellular space] + MNXM733186 [cytosol_6]
   Genes: HLX48_RS13985